Pathway: Aminoacyl-tRNA biosynthesis - Alteromonas sp. OM2203
KEGG pathway altz00970
Organism: Alteromonas sp. OM2203 (Prokaryotes > Bacteria > other Gammaproteobacteria > Alteromonas)
Derived from the reference map by orthology, which does not show that the pathway is active here.
Only part of this genome's gene assignments is listed here.
Class: Genetic Information Processing > Translation

Reactions
L-Tyrosine => L-Tyrosyl-tRNA(Tyr). ATP + L-Tyrosine + tRNA(Tyr) <=> AMP + Diphosphate + L-Tyrosyl-tRNA(Tyr) (R02918, EC 6.1.1.1). Catalysed by tyrosyl-tRNA synthetase: tyrS (ACM0P2_15510).
L-Arginine => L-Arginyl-tRNA(Arg). ATP + L-Arginine + tRNA(Arg) <=> AMP + Diphosphate + L-Arginyl-tRNA(Arg) (R03646, EC 6.1.1.19). Catalysed by arginyl-tRNA synthetase: argS (ACM0P2_05775).
L-Asparagine => L-Asparaginyl-tRNA(Asn). ATP + L-Asparagine + tRNA(Asn) <=> AMP + Diphosphate + L-Asparaginyl-tRNA(Asn) (R03648, EC 6.1.1.22). Catalysed by asparaginyl-tRNA synthetase: asnS (ACM0P2_06905).
L-Cysteine => L-Cysteinyl-tRNA(Cys). ATP + L-Cysteine + tRNA(Cys) <=> AMP + Diphosphate + L-Cysteinyl-tRNA(Cys) (R03650, EC 6.1.1.16). Catalysed by cysteinyl-tRNA synthetase: cysS (ACM0P2_12340).
L-Glutamine => Glutaminyl-tRNA. ATP + L-Glutamine + tRNA(Gln) <=> AMP + Diphosphate + Glutaminyl-tRNA (R03652, EC 6.1.1.18). Catalysed by glutaminyl-tRNA synthetase: glnS (ACM0P2_10145).
Glycine => Glycyl-tRNA(Gly). ATP + Glycine + tRNA(Gly) <=> AMP + Diphosphate + Glycyl-tRNA(Gly) (R03654, EC 6.1.1.14). Catalysed by glycyl-tRNA synthetase alpha chain: glyQ (ACM0P2_00045); glycyl-tRNA synthetase beta chain: glyS (ACM0P2_00040).
L-Histidine => L-Histidyl-tRNA(His). ATP + L-Histidine + tRNA(His) <=> AMP + Diphosphate + L-Histidyl-tRNA(His) (R03655, EC 6.1.1.21). Catalysed by histidyl-tRNA synthetase: hisS (ACM0P2_13610).
L-Isoleucine => L-Isoleucyl-tRNA(Ile). ATP + L-Isoleucine + tRNA(Ile) <=> AMP + Diphosphate + L-Isoleucyl-tRNA(Ile) (R03656, EC 6.1.1.5). Catalysed by isoleucyl-tRNA synthetase: ileS (ACM0P2_13400).
L-Leucine => L-Leucyl-tRNA. ATP + L-Leucine + tRNA(Leu) <=> AMP + Diphosphate + L-Leucyl-tRNA (R03657, EC 6.1.1.4). Catalysed by leucyl-tRNA synthetase: leuS (ACM0P2_09350).
L-Lysine => L-Lysyl-tRNA. ATP + L-Lysine + tRNA(Lys) <=> AMP + Diphosphate + L-Lysyl-tRNA (R03658, EC 6.1.1.6). Catalysed by lysyl-tRNA synthetase, class II: lysS (ACM0P2_05855).
L-Methionyl-tRNA + 10-Formyltetrahydrofolate <=> Tetrahydrofolate + N-Formylmethionyl-tRNA (R03940, EC 2.1.2.9). Catalysed by methionyl-tRNA formyltransferase: fmt (ACM0P2_00105).
L-Phenylalanine => L-Phenylalanyl-tRNA(Phe). ATP + L-Phenylalanine + tRNA(Phe) <=> AMP + Diphosphate + L-Phenylalanyl-tRNA(Phe) (R03660, EC 6.1.1.20). Catalysed by phenylalanyl-tRNA synthetase alpha chain: pheS (ACM0P2_08200); phenylalanyl-tRNA synthetase beta chain: pheT (ACM0P2_08205).
L-Proline => L-Prolyl-tRNA(Pro). ATP + L-Proline + tRNA(Pro) <=> AMP + Diphosphate + L-Prolyl-tRNA(Pro) (R03661, EC 6.1.1.15). Catalysed by prolyl-tRNA synthetase: ACM0P2_13545.
L-Serine => L-Seryl-tRNA(Ser). ATP + L-Serine + tRNA(Ser) <=> AMP + Diphosphate + L-Seryl-tRNA(Ser) (R03662, EC 6.1.1.11). Catalysed by seryl-tRNA synthetase: serS (ACM0P2_10835).
L-Threonine => L-Threonyl-tRNA(Thr). ATP + L-Threonine + tRNA(Thr) <=> AMP + Diphosphate + L-Threonyl-tRNA(Thr) (R03663, EC 6.1.1.3). Catalysed by threonyl-tRNA synthetase: thrS (ACM0P2_08040).
L-Tryptophan => L-Tryptophanyl-tRNA(Trp). ATP + L-Tryptophan + tRNA(Trp) <=> AMP + Diphosphate + L-Tryptophanyl-tRNA(Trp) (R03664, EC 6.1.1.2). Catalysed by tryptophanyl-tRNA synthetase: trpS (ACM0P2_01885).
L-Aspartate => L-Aspartyl-tRNA(Asp). tRNA(Asp) + L-Aspartate + ATP <=> L-Aspartyl-tRNA(Asp) + Diphosphate + AMP (R05577, EC 6.1.1.12). Catalysed by aspartyl-tRNA synthetase: aspS (ACM0P2_06695).
L-Glutamate => L-Glutamyl-tRNA(Glu). tRNA(Glu) + L-Glutamate + ATP <=> L-Glutamyl-tRNA(Glu) + Diphosphate + AMP (R05578, EC 6.1.1.17). Catalysed by glutamyl-tRNA synthetase: gltX (ACM0P2_07065).
L-Serine => L-Seryl-tRNA(Sec). ATP + L-Serine + tRNA(Sec) <=> AMP + Diphosphate + L-Seryl-tRNA(Sec) (R08218, EC 6.1.1.11). Catalysed by seryl-tRNA synthetase: serS.
